Path2Models BMID000000141908: Naphthalene degradation
Organism: Dickeya dadantii (strain 3937)
2 reactions and 3 genes.
The model assigns no subsystems; reactions are grouped by the KEGG pathway of their KEGG reaction, so a group may be only a fragment of its pathway. Arrows are two-way because the pipeline did not curate directions.

reaction | equation | compartment | EC | gene rule | PMID
MNXR16994_i: 1-hydroxymethylnaphthalene:NAD+ oxidoreductase | H(+) + NADH(2-) + 1-naphthaldehyde ⇌ (1-naphthyl)methanol + NAD(+) | intracellular | 1.1.1.1 | Dda3937_00069 or Dda3937_03796 or Dda3937_04056 | -
MNXR12173_i: (2-naphthyl)methanol:NAD+ oxidoreductase | H(+) + NADH(2-) + 2-naphthaldehyde ⇌ (2-naphthyl)methanol + NAD(+) | intracellular | 1.1.1.1, 1.1.1.90 | Dda3937_00069 or Dda3937_03796 or Dda3937_04056 | -